# Pyrimidine metabolism - Alteromonas sp. RW2A1
KEGG pathway altr00240
Organism: Alteromonas sp. RW2A1 (Prokaryotes > Bacteria > other Gammaproteobacteria > Alteromonas)
Genes are placed on KEGG's reference pathway by orthology. The organism may not use every step.
Class: Metabolism > Nucleotide metabolism

Pyrimidine ribonucleotide biosynthesis, UMP => UDP/UTP,CDP/CTP (module M00052, complete in this genome)
1. UMP <=> UDP. ATP + UMP <=> ADP + UDP (R00158, EC 2.7.4.22). Catalysed by uridylate kinase: BM528_04460.
2. UDP <=> UTP. ATP + UDP <=> ADP + UTP (R00156, EC 2.7.4.6). Catalysed by nucleoside-diphosphate kinase: BM528_12685.
3. UTP => CTP. ATP + UTP + Ammonia <=> ADP + Orthophosphate + CTP (R00571, EC 6.3.4.2). Catalysed by CTP synthase: BM528_04160. Alternatively: ATP + UTP + L-Glutamine + H2O <=> ADP + Orthophosphate + CTP + L-Glutamate (R00573, EC 6.3.4.2). Catalysed by CTP synthase: BM528_04160.
4. CTP <=> CDP. ATP + CDP <=> ADP + CTP (R00570, EC 2.7.4.6). Catalysed by nucleoside-diphosphate kinase: BM528_12685.

Deoxyribonucleotide biosynthesis, ADP/GDP/CDP/UDP => dATP/dGTP/dCTP/dUTP (module M00053, complete in this genome)
1. ADP => dADP. dADP + Thioredoxin disulfide + H2O <=> Thioredoxin + ADP (R02017, EC 1.17.4.1). Catalysed by ribonucleoside-diphosphate reductase alpha chain: BM528_05410; ribonucleoside-diphosphate reductase beta chain: BM528_05415.
2. dADP => dATP. ATP + dADP <=> ADP + dATP (R01137, EC 2.7.4.6). Catalysed by nucleoside-diphosphate kinase: BM528_12685.
3. New starting compound: GDP => dGDP. dGDP + Thioredoxin disulfide + H2O <=> GDP + Thioredoxin (R02019, EC 1.17.4.1). Catalysed by ribonucleoside-diphosphate reductase alpha chain: BM528_05410; ribonucleoside-diphosphate reductase beta chain: BM528_05415.
4. dGDP => dGTP. ATP + dGDP <=> ADP + dGTP (R01857, EC 2.7.4.6). Catalysed by nucleoside-diphosphate kinase: BM528_12685.
5. New starting compound: CDP => dCDP. dCDP + Thioredoxin disulfide + H2O <=> Thioredoxin + CDP (R02024, EC 1.17.4.1). Catalysed by ribonucleoside-diphosphate reductase alpha chain: BM528_05410; ribonucleoside-diphosphate reductase beta chain: BM528_05415.
6. dCDP <=> dCTP. ATP + dCDP <=> ADP + dCTP (R02326, EC 2.7.4.6). Catalysed by nucleoside-diphosphate kinase: BM528_12685.
7. New starting compound: UDP => dUDP. dUDP + Thioredoxin disulfide + H2O <=> Thioredoxin + UDP (R02018, EC 1.17.4.1). Catalysed by ribonucleoside-diphosphate reductase alpha chain: BM528_05410; ribonucleoside-diphosphate reductase beta chain: BM528_05415.
8. dUDP <=> dUTP. ATP + dUDP <=> ADP + dUTP (R02331, EC 2.7.4.6). Catalysed by nucleoside-diphosphate kinase: BM528_12685.

De novo pyrimidine biosynthesis, glutamine (+ PRPP) => UMP (module M00051, partly present)
1. L-Glutamine => Carbamoyl phosphate. 2 ATP + L-Glutamine + HCO3- + H2O <=> 2 ADP + Orthophosphate + L-Glutamate + Carbamoyl phosphate (R00575, EC 6.3.5.5). Catalysed by carbamoyl-phosphate synthase large subunit: BM528_07400; carbamoyl-phosphate synthase small subunit: BM528_07405.
2. Carbamoyl phosphate => N-Carbamoyl-L-aspartate. Carbamoyl phosphate + L-Aspartate <=> Orthophosphate + N-Carbamoyl-L-aspartate (R01397, EC 2.1.3.2). Catalysed by aspartate carbamoyltransferase catalytic subunit: BM528_01995.
3. N-Carbamoyl-L-aspartate <=> (S)-Dihydroorotate. (S)-Dihydroorotate + H2O <=> N-Carbamoyl-L-aspartate (R01993, EC 3.5.2.3). Catalysed by dihydroorotase: BM528_16580.
4. (S)-Dihydroorotate <=> Orotate. (S)-Dihydroorotate + Quinone <=> Orotate + Hydroquinone (R01868, EC 1.3.5.2). Catalysed by dihydroorotate dehydrogenase: BM528_04730.
5. Orotate + 5-Phospho-alpha-D-ribose 1-diphosphate <=> Orotidine 5'-phosphate. Orotidine 5'-phosphate + Diphosphate <=> Orotate + 5-Phospho-alpha-D-ribose 1-diphosphate (R01870, EC 2.4.2.10). Catalysed by orotate phosphoribosyltransferase: BM528_17840.
6. Orotidine 5'-phosphate => UMP. Orotidine 5'-phosphate <=> UMP + CO2 (R00965, EC 4.1.1.23). Catalysed by orotidine-5'-phosphate decarboxylase: BM528_05355.

Pyrimidine deoxyribonucleotide biosynthesis, UDP => dTTP (module M00938, partly present)
1. UDP => dUDP. Reaction R02018 (BM528_05410, BM528_05415), as in step 7 of module M00053.
2. dUDP <=> dUTP. Reaction R02331 (BM528_12685), as in step 8 of module M00053.
3. dUTP => dUMP. Reaction R02100. No gene is listed for this step.
4. dUMP => dTMP. dUMP + 5,10-Methylenetetrahydrofolate <=> Dihydrofolate + dTMP (R02101, EC 2.1.1.45). Catalysed by thymidylate synthase: BM528_02900.
5. dTMP => dTDP. ATP + dTMP <=> ADP + dTDP (R02094, EC 2.7.4.9). Catalysed by dTMP kinase: BM528_05890.
6. dTDP <=> dTTP. ATP + dTDP <=> ADP + dTTP (R02093, EC 2.7.4.6). Catalysed by nucleoside-diphosphate kinase: BM528_12685.

Further reactions
Uracil => UMP. UMP + Diphosphate <=> Uracil + 5-Phospho-alpha-D-ribose 1-diphosphate (R00966, EC 2.4.2.9). Catalysed by uracil phosphoribosyltransferase: BM528_13200.
Uridine => UMP. ATP + Uridine <=> ADP + UMP (R00964, EC 2.7.1.48). Catalysed by uridine kinase: BM528_15515.
UMP => Uracil. UMP + H2O <=> Uracil + D-Ribose 5-phosphate (R12955, EC 3.2.2.10). Catalysed by pyrimidine/purine-5'-nucleotide nucleosidase: BM528_04295.
Uridine => UMP. UTP + Uridine <=> UDP + UMP (R00967). Catalysed by uridine kinase: BM528_15515.
Uridine => UMP. GTP + Uridine <=> GDP + UMP (R00968, EC 2.7.1.48). Catalysed by uridine kinase: BM528_15515.
Uridine => UMP. ITP + Uridine <=> IDP + UMP (R00970). Catalysed by uridine kinase: BM528_15515.
Uridine <=> Uracil. Uridine + Orthophosphate <=> Uracil + alpha-D-Ribose 1-phosphate (R01876, EC 2.4.2.2). Catalysed by purine/pyrimidine-nucleoside phosphorylase: BM528_09615.
Uridine => UMP. dGTP + Uridine <=> dGDP + UMP (R01880). Catalysed by uridine kinase: BM528_15515.
Uridine => UMP. dTTP + Uridine <=> dTDP + UMP (R02097). Catalysed by uridine kinase: BM528_15515.
Uridine => UMP. dCTP + Uridine <=> dCDP + UMP (R02327). Catalysed by uridine kinase: BM528_15515.
Uridine => UMP. dUTP + Uridine <=> dUDP + UMP (R02332). Catalysed by uridine kinase: BM528_15515.
dUMP => dUDP. ATP + dUMP <=> ADP + dUDP (R02098, EC 2.7.4.9). Catalysed by dTMP kinase: BM528_05890.
dUMP => Deoxyuridine. dUMP + H2O <=> Deoxyuridine + Orthophosphate (R02102, EC 3.1.3.89). Catalysed by 5'-deoxynucleotidase: BM528_05825, BM528_11030.
Deoxyuridine => dUMP. ATP + Deoxyuridine <=> ADP + dUMP (R02099, EC 2.7.1.21). Catalysed by thymidine kinase: BM528_13190.
dTMP => Thymidine. dTMP + H2O <=> Thymidine + Orthophosphate (R01569, EC 3.1.3.89). Catalysed by 5'-deoxynucleotidase: BM528_05825, BM528_11030.
Thymidine => dTMP. ATP + Thymidine <=> ADP + dTMP (R01567, EC 2.7.1.21). Catalysed by thymidine kinase: BM528_13190.
dTMP => Thymine. dTMP + H2O <=> Thymine + 2-Deoxy-D-ribose 1-phosphate (R12956, EC 3.2.2.10). Catalysed by pyrimidine/purine-5'-nucleotide nucleosidase: BM528_04295.
Thymidine <=> Thymine + 2-Deoxy-D-ribose 1-phosphate. Thymidine + Orthophosphate <=> Thymine + 2-Deoxy-D-ribose 1-phosphate (R01570, EC 2.4.2.2). Catalysed by purine/pyrimidine-nucleoside phosphorylase: BM528_09615.
dTTP => dTMP. dTTP + H2O <=> dTMP + Diphosphate (R11323, EC 3.6.1.9, 3.6.1.-). Catalysed by nucleoside triphosphate diphosphatase: BM528_03485; nucleoside triphosphate pyrophosphatase: BM528_01175.
UTP => UMP. UTP + H2O <=> UMP + Diphosphate (R00662, EC 3.6.1.9, 3.6.1.-). Catalysed by nucleoside triphosphate diphosphatase: BM528_03485; nucleoside triphosphate pyrophosphatase: BM528_01175; UTP pyrophosphatase: BM528_01760.
CTP => CMP. CTP + H2O <=> CMP + Diphosphate (R00515, EC 3.6.1.9, 3.6.1.-). Catalysed by nucleoside triphosphate diphosphatase: BM528_03485; nucleoside triphosphate pyrophosphatase: BM528_01175.
CMP => Cytosine. CMP + H2O <=> Cytosine + D-Ribose 5-phosphate (R00510, EC 3.2.2.10). Catalysed by pyrimidine/purine-5'-nucleotide nucleosidase: BM528_04295.
Cytosine <=> Cytidine. Cytidine + Orthophosphate <=> Cytosine + alpha-D-Ribose 1-phosphate (R02296, EC 2.4.2.2). Catalysed by purine/pyrimidine-nucleoside phosphorylase: BM528_09615.
Cytidine => CMP. ATP + Cytidine <=> ADP + CMP (R00513, EC 2.7.1.48). Catalysed by uridine kinase: BM528_15515.
Cytidine => CMP. UTP + Cytidine <=> UDP + CMP (R00516). Catalysed by uridine kinase: BM528_15515.
CMP <=> CDP. ATP + CMP <=> ADP + CDP (R00512, EC 2.7.4.25). Catalysed by CMP/dCMP kinase: BM528_05385.
dCMP => Deoxycytidine. dCMP + H2O <=> Deoxycytidine + Orthophosphate (R01664, EC 3.1.3.89). Catalysed by 5'-deoxynucleotidase: BM528_05825, BM528_11030.
dCMP <=> dCDP. ATP + dCMP <=> ADP + dCDP (R01665, EC 2.7.4.25). Catalysed by CMP/dCMP kinase: BM528_05385.
2'-Deoxy-5-hydroxymethylcytidine-5'-diphosphate => 2'-Deoxy-5-hydroxymethylcytidine-5'-triphosphate. 2'-Deoxy-5-hydroxymethylcytidine-5'-diphosphate + ATP <=> 2'-Deoxy-5-hydroxymethylcytidine-5'-triphosphate + ADP (R00139, EC 2.7.4.6). Catalysed by nucleoside-diphosphate kinase: BM528_12685.
Deoxycytidine => Deoxyuridine. Deoxycytidine + H2O <=> Deoxyuridine + Ammonia (R02485, EC 3.5.4.5). Catalysed by cytidine deaminase: BM528_10410.
dCTP => dUTP. dCTP + H2O <=> dUTP + Ammonia (R02325, EC 3.5.4.13). Catalysed by dCTP deaminase: BM528_11360.
Cytidine => CMP. GTP + Cytidine <=> GDP + CMP (R00517, EC 2.7.1.48). Catalysed by uridine kinase: BM528_15515.
Cytidine => CMP. dATP + Cytidine <=> dADP + CMP (R01548). Catalysed by uridine kinase: BM528_15515.
Cytidine => Uridine. Cytidine + H2O <=> Uridine + Ammonia (R01878, EC 3.5.4.5). Catalysed by cytidine deaminase: BM528_10410.
Cytidine => CMP. dGTP + Cytidine <=> dGDP + CMP (R02091). Catalysed by uridine kinase: BM528_15515.
Cytidine => CMP. dCTP + Cytidine <=> dCDP + CMP (R02371). Catalysed by uridine kinase: BM528_15515.
Cytidine => CMP. dUTP + Cytidine <=> dUDP + CMP (R02372). Catalysed by uridine kinase: BM528_15515.

Modules complete in this genome
Pyrimidine ribonucleotide biosynthesis, UMP => UDP/UTP,CDP/CTP (M00052)
Deoxyribonucleotide biosynthesis, ADP/GDP/CDP/UDP => dATP/dGTP/dCTP/dUTP (M00053)
